De Novo Triacylglycerol Biosynthesis TG(16:0/24:1(15Z)/24:1(15Z)) (SMP0089484, PW090504)

Organism: Rattus norvegicus
Category: Metabolic

Summary:
A triglyceride (TG, triacylglycerol, TAG, or triacylglyceride) is an ester derived from glycerol and three fatty acids. Triglycerides are the main constituents of body fat in humans and other animals, as well as vegetable fat. They are also present in the blood to enable the bidirectional transference of adipose fat and blood glucose from the liver, and are a major component of human skin oils (Wikipedia). De novo biosynthesis of triglycerides is also known as the phosphatidic acid pathway, and it is mainly associated with the liver and adipose tissue. All membrane-localized enzymes are coloured dark green in the image. First, dihydroxyacetone phosphate (or glycerone phosphate) from glycolysis is used by the cytosolic enzyme glycerol-3-phosphate dehydrogenase [NAD(+)] to synthesize sn-glycerol 3-phosphate. Second, the mitochondrial outer membrane enzyme glycerol-3-phosphate acyltransferase esterifies an acyl-group to the sn-1 position of sn-glycerol 3-phosphate to form 1-acyl-sn-glycerol 3-phosphate (lysophosphatidic acid or LPA). The next three steps are localized to the endoplasmic reticulum membrane. The enzyme 1-acyl-sn-glycerol-3-phosphate acyltransferase converts LPA into phosphatidic acid (1,2-diacyl-sn-glycerol 3-phosphate) by esterifying an acyl-group to the sn-2 position of the glycerol backbone. Next, magnesium-dependent phosphatidate phosphatase catalyzes the conversion of phosphatidic acid into diacylglycerol. Last, the enzyme diacylglycerol O-acyltransferase synthesizes triacylglycerol from diacylglycerol and a fatty acyl-CoA.

Proteins:
Glycerol-3-phosphate dehydrogenase [NAD(+)] (Gpd1l, D3ZAP9); Glycerol-3-phosphate acyltransferase 2, mitochondrial (Gpat2, D3ZI76); 1-acylglycerol-3-phosphate O-acyltransferase 1; Lipin 2; Diacylglycerol O-acyltransferase 1 (Dgat1, Q9ERM3)

Metabolites:
Coenzyme A; DG(16:0/24:1(15Z)/0:0); Dihydroxyacetone phosphate; Glycerol 3-phosphate; Hydrogen Ion; LPA(16:0/0:0); NAD; NADH; Nervonoyl-CoA; PA(16:0/24:1(15Z)); Palmityl-CoA; Phosphate; TG(16:0/24:1(15Z)/24:1(15Z)); Water

Steps:
1. NADH + Dihydroxyacetone phosphate + Hydrogen Ion => NAD + Glycerol 3-phosphate; enzyme: Glycerol-3-phosphate dehydrogenase [NAD(+)], cytoplasmic (Gpd1l)
2. Palmityl-CoA + Glycerol 3-phosphate => Coenzyme A + LPA(16:0/0:0); enzyme: Glycerol-3-phosphate acyltransferase 2, mitochondrial (Gpat2)
3. Transport: LPA(16:0/0:0) [Mitochondrial Outer Membrane] => LPA(16:0/0:0) [Endoplasmic Reticulum Membrane]
4. Nervonoyl-CoA + LPA(16:0/0:0) => Coenzyme A + PA(16:0/24:1(15Z)); enzyme: 1-acylglycerol-3-phosphate O-acyltransferase 1
5. Water + PA(16:0/24:1(15Z)) => DG(16:0/24:1(15Z)/0:0) + Phosphate; enzyme: Lipin 2
6. Nervonoyl-CoA + DG(16:0/24:1(15Z)/0:0) => Coenzyme A + TG(16:0/24:1(15Z)/24:1(15Z)); enzyme: Diacylglycerol O-acyltransferase (Dgat1)

Linked pathways:
Glycolysis via Dihydroxyacetone phosphate